One subsystem of SRR9220065.asm1 (Gibbons-Lab/2021_microbiome_course_data), a genome-scale metabolic model of an organism or community that the file does not name: 161 reactions and 29 genes.
The model file names no subsystems; reactions are grouped by the subsystem or pathway that their identifiers have in BiGG, VMH, KEGG or MetaCyc, so a group may be only a fragment of its pathway.

1. 2 acyl acyl carrier protein glycerophospho glycerol acyltransferase  n C160
   2-Acyl-sn-glycero-3-phosphoglycerol (n-C16:1) + Cis-hexadec-9-enoyl-[acyl-carrier protein] (n-C16:1) => Acyl carrier protein + Phosphatidylglycerol (dihexadec-9-enoyl, n-C16:1)  (cytosol)
   Genes: k141_493_28

2. 2 acyl acyl carrier protein glycerophospho glycerol acyltransferase  n C160
   2-Acyl-sn-glycero-3-phosphoethanolamine (n-C16:1) + Cis-hexadec-9-enoyl-[acyl-carrier protein] (n-C16:1) => Acyl carrier protein + Phosphatidylethanolamine (dihexadec-9enoyl, n-C16:1)  (cytosol)
   Genes: k141_493_28

3. 2-acyl-glycerophospho-ethanolamine acyltransferase (n-C14:0)
   2-Acyl-sn-glycero-3-phosphoethanolamine (n-C14:0) + ATP + Tetradecanoate (n-C14:0) => AMP + Phosphatidylethanolamine (ditetradecanoyl, n-C14:0) + Diphosphate  (cytosol)
   Genes: k141_493_29

4. 2-acyl-glycerophospho-ethanolamine acyltransferase (n-C16:0), EC 2.3.1.40
   2-Acyl-sn-glycero-3-phosphoethanolamine (n-C16:0) + ATP + Hexadecanoate (n-C16:0) => AMP + Phosphatidylethanolamine (dihexadecanoyl, n-C16:0) + Diphosphate  (cytosol)
   Genes: k141_493_29

5. 2-acyl-glycerophospho-ethanolamine acyltransferase (n-C18:0), EC 2.3.1.40
   2-Acyl-sn-glycero-3-phosphoethanolamine (n-C18:0) + ATP + Octadecanoate (n-C18:0) => AMP + Phosphatidylethanolamine (dioctadecanoyl, n-C18:0) + Diphosphate  (cytosol)
   Genes: k141_493_29

6. 2-acyl-glycerophospho-ethanolamine acyltransferase (n-C18:1)
   2-Acyl-sn-glycero-3-phosphoethanolamine (n-C18:1) + ATP + Octadecenoate (n-C18:1) => AMP + Phosphatidylethanolamine (dioctadec-11-enoyl, n-C18:1) + Diphosphate  (cytosol)
   Genes: k141_493_29

7. 2-acyl-glycerophospho-glycerol acyltransferase (n-C14:0)
   2-Acyl-sn-glycero-3-phosphoglycerol (n-C14:0) + ATP + Tetradecanoate (n-C14:0) => AMP + Phosphatidylglycerol (ditetradecanoyl, n-C14:0) + Diphosphate  (cytosol)
   Genes: k141_493_29

8. 2-acyl-glycerophospho-glycerol acyltransferase (n-C16:0)
   2-Acyl-sn-glycero-3-phosphoglycerol (n-C16:0) + ATP + Hexadecanoate (n-C16:0) => AMP + Phosphatidylglycerol (dihexadecanoyl, n-C16:0) + Diphosphate  (cytosol)
   Genes: k141_493_29

9. 2-acyl-glycerophospho-glycerol acyltransferase (n-C18:0)
   2-Acyl-sn-glycero-3-phosphoglycerol (n-C18:0) + ATP + Octadecanoate (n-C18:0) => AMP + Phosphatidylglycerol (dioctadecanoyl, n-C18:0) + Diphosphate  (cytosol)
   Genes: k141_493_29

10. 2-acyl-glycerophospho-glycerol acyltransferase (n-C18:1)
   2-Acyl-sn-glycero-3-phosphoglycerol (n-C18:1) + ATP + Octadecenoate (n-C18:1) => AMP + Phosphatidylglycerol (dioctadec-11-enoyl, n-C18:1) + Diphosphate  (cytosol)
   Genes: k141_493_29

11. Acyl-(acyl carrier protein):phosphate acyltransferase (C12:0)
   Dodecanoyl-ACP (n-C12:0ACP) + H+ + Phosphate => Acyl carrier protein + Dodecanoly-phosphate (n-C12:0)  (cytosol)
   Genes: k141_692_106 or (k141_692_102 and k141_692_106)

12. Acyl-phosphate:glycerol-3-phosphate acyltransferase (C12:0)
   Dodecanoly-phosphate (n-C12:0) + Glycerol 3-phosphate => 1-dodecanoyl-sn-glycerol 3-phosphate + H+ + Phosphate  (cytosol)
   Genes: k141_667_62

13. 1-tetradecanoyl-sn-glycerol 3-phosphate O-acyltransferase (n-C12:0), EC 2.3.1.51
   1-dodecanoyl-sn-glycerol 3-phosphate + Dodecanoyl-ACP (n-C12:0ACP) => Acyl carrier protein + 1,2-didodecanoyl-sn-glycerol 3-phosphate  (cytosol)
   Genes: k141_667_99

14. CDP-diacylglycerol synthetase (n-C12:0), EC 2.7.7.41
   CTP + H+ + 1,2-didodecanoyl-sn-glycerol 3-phosphate => CDP-1,2-didodecanoylglycerol + Diphosphate  (cytosol)
   Genes: k141_160_162 or k141_338_19

15. CDP-Diacylglycerol pyrophostatase (n-C12:0), EC 3.6.1.26
   CDP-1,2-didodecanoylglycerol + H2O => CMP + 2 H+ + 1,2-didodecanoyl-sn-glycerol 3-phosphate  (cytosol)
   Genes: k141_651_68

16. Phosphatidate phosphatase (n-C12:0)
   H2O + 1,2-didodecanoyl-sn-glycerol 3-phosphate => 1,2-Diacyl-sn-glycerol (didodecanoyl, n-C12:0) + Phosphate  (cytosol)
   Genes: k141_160_65

17. Diacylglycerol kinase (n-C12:0)
   1,2-Diacyl-sn-glycerol (didodecanoyl, n-C12:0) + ATP => ADP + H+ + 1,2-didodecanoyl-sn-glycerol 3-phosphate  (cytosol)
   Genes: k141_797_260

18. Phosphatidylglycerol synthase (n-C12:0), EC 2.7.8.5
   CDP-1,2-didodecanoylglycerol + Glycerol 3-phosphate => CMP + H+ + Phosphatidylglycerophosphate (didodecanoyl, n-C12:0)  (cytosol)
   Genes: k141_733_219

19. Phosphatidylglycerol phosphate phosphatase (n-C14:0), EC 3.1.3.27
   H2O + Phosphatidylglycerophosphate (didodecanoyl, n-C12:0) => Phosphatidylglycerol (didodecanoyl, n-C12:0) + Phosphate  (cytosol)
   Genes: k141_160_65 or k141_361_79

20. Phosphatidylserine syntase (n-C12:0), EC 2.7.8.8
   CDP-1,2-didodecanoylglycerol + L-Serine => CMP + H+ + Phosphatidylserine (didodecanoyl, n-C12:0)  (cytosol)
   Genes: k141_320_3

21. Phosphatidylserine decarboxylase (n-C12:0), EC 4.1.1.65
   H+ + Phosphatidylserine (didodecanoyl, n-C12:0) => CO2 + Phosphatidylethanolamine (didodecanoyl, n-C12:0)  (cytosol)
   Genes: k141_797_126

22. Acylphosphatase (C12:0)
   Dodecanoly-phosphate (n-C12:0) + H2O => Dodecanoate (n-C12:0) + 2 H+ + Phosphate  (cytosol)
   Genes: k141_692_212

23. 2-acyl-glycerophospho-ethanolamine acyltransferase (n-C12:0)
   2-Acyl-sn-glycero-3-phosphoethanolamine (n-C12:0) + ATP + Dodecanoate (n-C12:0) => AMP + Phosphatidylethanolamine (didodecanoyl, n-C12:0) + Diphosphate  (cytosol)
   Genes: k141_493_29

24. 2-acyl-glycerophospho-glycerol acyltransferase (n-C12:0)
   2-Acyl-sn-glycero-3-phosphoglycerol (n-C12:0) + ATP + Dodecanoate (n-C12:0) => AMP + Phosphatidylglycerol (didodecanoyl, n-C12:0) + Diphosphate  (cytosol)
   Genes: k141_493_29

25. Acyl-(acyl carrier protein):phosphate acyltransferase (C14:1)
   H+ + Phosphate + Cis-tetradec-7-enoyl-[acyl-carrier protein] (n-C14:1) => Acyl carrier protein + Tetradecanoyl-phosphate (n-C14:1)  (cytosol)
   Genes: k141_692_106 or (k141_692_102 and k141_692_106)

26. Acyl-phosphate:glycerol-3-phosphate acyltransferase (C14:1)
   Glycerol 3-phosphate + Tetradecanoyl-phosphate (n-C14:1) => 1-tetradec-7-enoyl-sn-glycerol 3-phosphate + H+ + Phosphate  (cytosol)
   Genes: k141_667_62

27. 1-tetradec-7-enoyl-sn-glycerol 3-phosphate O-acyltransferase (n-C14:1), EC 2.3.1.51
   1-tetradec-7-enoyl-sn-glycerol 3-phosphate + Cis-tetradec-7-enoyl-[acyl-carrier protein] (n-C14:1) => Acyl carrier protein + 1,2-ditetradec-7-enoyl-sn-glycerol 3-phosphate  (cytosol)
   Genes: k141_667_99

28. CDP-diacylglycerol synthetase (n-C14:1), EC 2.7.7.41
   CTP + H+ + 1,2-ditetradec-7-enoyl-sn-glycerol 3-phosphate => CDP-1,2-ditetradec-7-enoylglycerol + Diphosphate  (cytosol)
   Genes: k141_160_162 or k141_338_19

29. CDP-Diacylglycerol pyrophostatase (n-C14:1), EC 3.6.1.26
   CDP-1,2-ditetradec-7-enoylglycerol + H2O => CMP + 2 H+ + 1,2-ditetradec-7-enoyl-sn-glycerol 3-phosphate  (cytosol)
   Genes: k141_651_68

30. Phosphatidate phosphatase (n-C14:1)
   H2O + 1,2-ditetradec-7-enoyl-sn-glycerol 3-phosphate => 1,2-Diacyl-sn-glycerol (ditetradec-7-enoyl, n-C14:1) + Phosphate  (cytosol)
   Genes: k141_160_65

31. Diacylglycerol kinase (n-C14:1)
   1,2-Diacyl-sn-glycerol (ditetradec-7-enoyl, n-C14:1) + ATP => ADP + H+ + 1,2-ditetradec-7-enoyl-sn-glycerol 3-phosphate  (cytosol)
   Genes: k141_797_260

32. Phosphatidylglycerol synthase (n-C14:1)
   CDP-1,2-ditetradec-7-enoylglycerol + Glycerol 3-phosphate => CMP + H+ + Phosphatidylglycerophosphate (ditetradec-7-enoyl, n-C14:1)  (cytosol)
   Genes: k141_733_219

33. Phosphatidylglycerol phosphate phosphatase (n-C14:1)
   H2O + Phosphatidylglycerophosphate (ditetradec-7-enoyl, n-C14:1) => Phosphatidylglycerol (ditetradec-7-enoyl, n-C14:1) + Phosphate  (cytosol)
   Genes: k141_160_65 or k141_361_79

34. Phosphatidylserine syntase (n-C14:1)
   CDP-1,2-ditetradec-7-enoylglycerol + L-Serine => CMP + H+ + Phosphatidylserine (ditetradec-7-enoyl, n-C14:1)  (cytosol)
   Genes: k141_320_3

35. Phosphatidylserine decarboxylase (n-C14:1)
   H+ + Phosphatidylserine (ditetradec-7-enoyl, n-C14:1) => CO2 + Phosphatidylethanolamine (ditetradec-7-enoyl, n-C14:1)  (cytosol)
   Genes: k141_797_126

36. Acylphosphatase (C14:1)
   H2O + Tetradecanoyl-phosphate (n-C14:1) => 2 H+ + Phosphate + Tetradecenoate (n-C14:1)  (cytosol)
   Genes: k141_692_212

37. 2-acyl-glycerophospho-ethanolamine acyltransferase (n-C14:1)
   2-Acyl-sn-glycero-3-phosphoethanolamine (n-C14:1) + ATP + Tetradecenoate (n-C14:1) => AMP + Phosphatidylethanolamine (ditetradec-7-enoyl, n-C14:1) + Diphosphate  (cytosol)
   Genes: k141_493_29

38. 2-acyl-glycerophospho-glycerol acyltransferase (n-C14:1)
   2-Acyl-sn-glycero-3-phosphoglycerol (n-C14:1) + ATP + Tetradecenoate (n-C14:1) => AMP + Phosphatidylglycerol (ditetradec-7-enoyl, n-C14:1) + Diphosphate  (cytosol)
   Genes: k141_493_29

39. Acyl-(acyl carrier protein):phosphate acyltransferase (C16:1)
   H+ + Cis-hexadec-9-enoyl-[acyl-carrier protein] (n-C16:1) + Phosphate => Acyl carrier protein + Hexadecanoyl-phosphate (n-C16:1)  (cytosol)
   Genes: k141_692_106 or (k141_692_102 and k141_692_106)

40. Acyl-phosphate:glycerol-3-phosphate acyltransferase (C16:1)
   Glycerol 3-phosphate + Hexadecanoyl-phosphate (n-C16:1) => 1-hexadec-9-enoyl-sn-glycerol 3-phosphate + H+ + Phosphate  (cytosol)
   Genes: k141_667_62

41. 1-hexadec-7-enoyl-sn-glycerol 3-phosphate O-acyltransferase (n-C16:1), EC 2.3.1.51
   1-hexadec-9-enoyl-sn-glycerol 3-phosphate + Cis-hexadec-9-enoyl-[acyl-carrier protein] (n-C16:1) => Acyl carrier protein + 1,2-dihexadec-9-enoyl-sn-glycerol 3-phosphate  (cytosol)
   Genes: k141_667_99

42. CDP-diacylglycerol synthetase (n-C16:1), EC 2.7.7.41
   CTP + H+ + 1,2-dihexadec-9-enoyl-sn-glycerol 3-phosphate => CDP-1,2-dihexadec-9-enoylglycerol + Diphosphate  (cytosol)
   Genes: k141_160_162 or k141_338_19

43. CDP-Diacylglycerol pyrophostatase (n-C16:1), EC 3.6.1.26
   CDP-1,2-dihexadec-9-enoylglycerol + H2O => CMP + 2 H+ + 1,2-dihexadec-9-enoyl-sn-glycerol 3-phosphate  (cytosol)
   Genes: k141_651_68

44. Phosphatidate phosphatase (n-C16:1)
   H2O + 1,2-dihexadec-9-enoyl-sn-glycerol 3-phosphate => 1,2-Diacyl-sn-glycerol (dihexadec-9-enoyl, n-C16:1) + Phosphate  (cytosol)
   Genes: k141_160_65

45. Diacylglycerol kinase (n-C16:1)
   1,2-Diacyl-sn-glycerol (dihexadec-9-enoyl, n-C16:1) + ATP => ADP + H+ + 1,2-dihexadec-9-enoyl-sn-glycerol 3-phosphate  (cytosol)
   Genes: k141_797_260

46. Phosphatidylglycerol synthase (n-C16:1), EC 2.7.8.5
   CDP-1,2-dihexadec-9-enoylglycerol + Glycerol 3-phosphate => CMP + H+ + Phosphatidylglycerophosphate (dihexadec-9-enoyl, n-C16:1)  (cytosol)
   Genes: k141_733_219

47. Phosphatidylglycerol phosphate phosphatase (n-C16:1), EC 3.1.3.27
   H2O + Phosphatidylglycerophosphate (dihexadec-9-enoyl, n-C16:1) => Phosphatidylglycerol (dihexadec-9-enoyl, n-C16:1) + Phosphate  (cytosol)
   Genes: k141_160_65 or k141_361_79

48. Phosphatidylserine syntase (n-C16:1), EC 2.7.8.8
   CDP-1,2-dihexadec-9-enoylglycerol + L-Serine => CMP + H+ + Phosphatidylserine (dihexadec-9-enoyl, n-C16:1)  (cytosol)
   Genes: k141_320_3

49. Phosphatidylserine decarboxylase (n-C16:1), EC 4.1.1.65
   H+ + Phosphatidylserine (dihexadec-9-enoyl, n-C16:1) => CO2 + Phosphatidylethanolamine (dihexadec-9enoyl, n-C16:1)  (cytosol)
   Genes: k141_797_126

50. Acylphosphatase (C16:1)
   H2O + Hexadecanoyl-phosphate (n-C16:1) => 2 H+ + Hexadecenoate (n-C16:1) + Phosphate  (cytosol)
   Genes: k141_692_212

51. 2-acyl-glycerophospho-ethanolamine acyltransferase (n-C16:1)
   2-Acyl-sn-glycero-3-phosphoethanolamine (n-C16:1) + ATP + Hexadecenoate (n-C16:1) => AMP + Phosphatidylethanolamine (dihexadec-9enoyl, n-C16:1) + Diphosphate  (cytosol)
   Genes: k141_493_29

52. 2-acyl-glycerophospho-glycerol acyltransferase (n-C16:1)
   2-Acyl-sn-glycero-3-phosphoglycerol (n-C16:1) + ATP + Hexadecenoate (n-C16:1) => AMP + Phosphatidylglycerol (dihexadec-9-enoyl, n-C16:1) + Diphosphate  (cytosol)
   Genes: k141_493_29

53. Aldose reductase (acetol)
   Acetol cytosol + H+ + NADH => (R)-Propane-1,2-diol + NAD+  (cytosol)
   Genes: k141_36_25

54. Glycerophosphodiester phosphodiesterase (Glycerophosphocholine), EC 3.1.4.2, 3.1.4.46
   Sn-Glycero-3-phosphocholine + H2O => Choline + Glycerol 3-phosphate + H+  (cytosol)
   Genes: k141_287_72 or k141_733_553

55. Glycerol-3-phosphate acyltransferase (C12:0), EC 2.3.1.15
   Dodecanoyl-ACP (n-C12:0ACP) + Glycerol 3-phosphate => 1-dodecanoyl-sn-glycerol 3-phosphate + Acyl carrier protein  (cytosol)
   Genes: k141_692_106 or k141_797_261 or (k141_692_102 and k141_797_261)

56. Glycerol-3-phosphate acyltransferase (C14:1), EC 2.3.1.15
   Glycerol 3-phosphate + Cis-tetradec-7-enoyl-[acyl-carrier protein] (n-C14:1) => 1-tetradec-7-enoyl-sn-glycerol 3-phosphate + Acyl carrier protein  (cytosol)
   Genes: k141_797_261 or (k141_692_102 and k141_797_261)

57. Glycerol-3-phosphate acyltransferase (C16:1), EC 2.3.1.15
   Glycerol 3-phosphate + Cis-hexadec-9-enoyl-[acyl-carrier protein] (n-C16:1) => 1-hexadec-9-enoyl-sn-glycerol 3-phosphate + Acyl carrier protein  (cytosol)
   Genes: k141_692_106 or k141_797_261 or (k141_692_102 and k141_797_261)

58. Glycerol 3 phosphate dehydrogenase  NAD, EC 1.1.1.8, 1.1.1.94
   Dihydroxyacetone phosphate + H+ + NADH <=> Glycerol 3-phosphate + NAD+  (cytosol)
   Genes: k141_499_55

59. Glycerol 3 phosphate dehydrogenase  menaquinone 7
   Glycerol 3-phosphate + Menaquinone 7 => Dihydroxyacetone phosphate + Menaquinol 7  (cytosol)
   Genes: k141_287_96

60. Phosphatidylglycerol synthase (n-C14:0)
   CDP-1,2-ditetradecanoylglycerol + Glycerol 3-phosphate => CMP + H+ + Phosphatidylglycerophosphate (ditetradecanoyl, n-C14:0)  (cytosol)
   Genes: k141_733_219

61. Phosphatidylglycerol phosphate phosphatase (n-C14:0)
   H2O + Phosphatidylglycerophosphate (ditetradecanoyl, n-C14:0) => Phosphatidylglycerol (ditetradecanoyl, n-C14:0) + Phosphate  (cytosol)
   Genes: k141_160_65 or k141_361_79

62. Phosphatidylglycerol synthase (n-C16:0), EC 2.7.8.5
   CDP-1,2-dihexadecanoylglycerol + Glycerol 3-phosphate => CMP + H+ + Phosphatidylglycerophosphate (dihexadecanoyl, n-C16:0)  (cytosol)
   Genes: k141_733_219

63. Phosphatidylglycerol phosphate phosphatase (n-C16:0), EC 3.1.3.27
   H2O + Phosphatidylglycerophosphate (dihexadecanoyl, n-C16:0) => Phosphatidylglycerol (dihexadecanoyl, n-C16:0) + Phosphate  (cytosol)
   Genes: k141_160_65 or k141_361_79

64. Phosphatidylglycerol synthase (n-C18:0), EC 2.7.8.5
   CDP-1,2-dioctadecanoylglycerol + Glycerol 3-phosphate => CMP + H+ + Phosphatidylglycerophosphate (dioctadecanoyl, n-C18:0)  (cytosol)
   Genes: k141_733_219

65. Phosphatidylglycerol phosphate phosphatase (n-C18:0), EC 3.1.3.27
   H2O + Phosphatidylglycerophosphate (dioctadecanoyl, n-C18:0) => Phosphatidylglycerol (dioctadecanoyl, n-C18:0) + Phosphate  (cytosol)
   Genes: k141_160_65 or k141_361_79

66. Phosphatidylglycerol synthase (n-C18:1), EC 2.7.8.5
   CDP-1,2-dioctadec-11-enoylglycerol + Glycerol 3-phosphate => CMP + H+ + Phosphatidylglycerophosphate (dioctadec-11-enoyl, n-C18:1)  (cytosol)
   Genes: k141_733_219

67. Phosphatidylglycerol phosphate phosphatase (n-C18:1), EC 3.1.3.27
   H2O + Phosphatidylglycerophosphate (dioctadec-11-enoyl, n-C18:1) => Phosphatidylglycerol (dioctadec-11-enoyl, n-C18:1) + Phosphate  (cytosol)
   Genes: k141_160_65 or k141_361_79

68. Glycerophosphodiester phosphodiesterase (Glycerophosphocholine), EC 3.1.4.2, 3.1.4.46
   Sn-Glycero-3-phosphocholine + H2O => Choline + Glycerol 3-phosphate + H+  (periplasm)
   Genes: k141_733_553

69. Glycerophosphodiester phosphodiesterase (Glycerophosphoserine), EC 3.1.4.46
   Glycerophosphoserine + H2O => Glycerol 3-phosphate + H+ + L-Serine  (cytosol)
   Genes: k141_287_72 or k141_733_553

70. Glycerophosphodiester phosphodiesterase (Glycerophosphoserine), EC 3.1.4.46
   Glycerophosphoserine + H2O => Glycerol 3-phosphate + H+ + L-Serine  (periplasm)
   Genes: k141_733_553

71. Glycerophosphodiester phosphodiesterase (Glycerophosphoinositol), EC 3.1.4.44
   Sn-Glycero-3-phospho-1-inositol + H2O => Glycerol 3-phosphate + H+ + Myo-Inositol  (cytosol)
   Genes: k141_287_72 or k141_733_553

72. Glycerophosphodiester phosphodiesterase (Glycerophosphoinositol), EC 3.1.4.44
   Sn-Glycero-3-phospho-1-inositol + H2O => Glycerol 3-phosphate + H+ + Myo-Inositol  (periplasm)
   Genes: k141_733_553

73. Lysophospholipase L2 (2-acylglycerophosphotidate, n-C12:0), EC 3.1.1.5
   2-dodecanoyl-sn-glycerol 3-phosphate + H2O => Dodecanoate (n-C12:0) + Glycerol 3-phosphate + 2 H+  (cytosol)
   Genes: k141_65_50

74. Lysophospholipase L2 (2-acylglycerophosphotidate, n-C14:1), EC 3.1.1.5
   2-tetradec-7-enoyl-sn-glycerol 3-phosphate + H2O => Glycerol 3-phosphate + 2 H+ + Tetradecenoate (n-C14:1)  (cytosol)
   Genes: k141_65_50

75. Lysophospholipase L2 (2-acylglycerophosphotidate, n-C16:1)
   2-hexadec-9-enoyl-sn-glycerol 3-phosphate + H2O => Glycerol 3-phosphate + 2 H+ + Hexadecenoate (n-C16:1)  (cytosol)
   Genes: k141_65_50

76. Lysophospholipase L2 (2-acylglycerophosphoethanolamine, n-C12:0)
   2-Acyl-sn-glycero-3-phosphoethanolamine (n-C12:0) + H2O => Dodecanoate (n-C12:0) + Sn-Glycero-3-phosphoethanolamine + H+  (cytosol)
   Genes: k141_65_50

77. Glycerophosphodiester phosphodiesterase (Glycerophosphoethanolamine), EC 3.1.4.2, 3.1.4.46
   Sn-Glycero-3-phosphoethanolamine + H2O => Ethanolamine + Glycerol 3-phosphate + H+  (cytosol)
   Genes: k141_287_72 or k141_733_553

78. Lysophospholipase L2 (2-acylglycerophosphoethanolamine, n-C14:1)
   2-Acyl-sn-glycero-3-phosphoethanolamine (n-C14:1) + H2O => Sn-Glycero-3-phosphoethanolamine + H+ + Tetradecenoate (n-C14:1)  (cytosol)
   Genes: k141_65_50

79. Lysophospholipase L2 (2-acylglycerophosphoethanolamine, n-C16:1)
   2-Acyl-sn-glycero-3-phosphoethanolamine (n-C16:1) + H2O => Sn-Glycero-3-phosphoethanolamine + H+ + Hexadecenoate (n-C16:1)  (cytosol)
   Genes: k141_65_50

80. Lysophospholipase L2 (2-acylglycerophosphoglycerol, n-C12:0)
   2-Acyl-sn-glycero-3-phosphoglycerol (n-C12:0) + H2O => Dodecanoate (n-C12:0) + Glycerophosphoglycerol + H+  (cytosol)
   Genes: k141_65_50

81. Glycerophosphodiester phosphodiesterase (Glycerophosphoglycerol), EC 3.1.4.46
   Glycerophosphoglycerol + H2O => Glycerol 3-phosphate + Glycerol + H+  (cytosol)
   Genes: k141_287_72 or k141_733_553

82. Lysophospholipase L2 (2-acylglycerophosphoglycerol, n-C14:1)
   2-Acyl-sn-glycero-3-phosphoglycerol (n-C14:1) + H2O => Glycerophosphoglycerol + H+ + Tetradecenoate (n-C14:1)  (cytosol)
   Genes: k141_65_50

83. Lysophospholipase L2 (2-acylglycerophosphoglycerol, n-C16:1)
   2-Acyl-sn-glycero-3-phosphoglycerol (n-C16:1) + H2O => Glycerophosphoglycerol + H+ + Hexadecenoate (n-C16:1)  (cytosol)
   Genes: k141_65_50

84. Phosphatidylglycerol phosphate phosphatase (periplasm, n-C14:0), EC 3.1.3.27
   H2O + Phosphatidylglycerophosphate (didodecanoyl, n-C12:0) => Phosphatidylglycerol (didodecanoyl, n-C12:0) + Phosphate  (periplasm)
   Genes: k141_160_65 or k141_361_79

85. Cardiolipin synthase (periplasmic, n-C12:0)
   2 Phosphatidylglycerol (didodecanoyl, n-C12:0) <=> Cardiolipin (tetradodecanoyl, n-C12:0) + Glycerol  (periplasm)
   Genes: k141_160_32 or k141_692_148 or k141_692_435

86. Cardiolipin hydrolase (periplasm, n-C12:0)
   Cardiolipin (tetradodecanoyl, n-C12:0) + H2O => H+ + 1,2-didodecanoyl-sn-glycerol 3-phosphate + Phosphatidylglycerol (didodecanoyl, n-C12:0)  (periplasm)

87. Phospholipase A1 (phosphatidate, n-C12:0) (periplasm), EC 3.1.1.32
   H2O + 1,2-didodecanoyl-sn-glycerol 3-phosphate => 2-dodecanoyl-sn-glycerol 3-phosphate + Dodecanoate (n-C12:0)  (periplasm)
   Genes: k141_65_46

88. Phospholipase A2 (phosphatidate, n-C12:0) (periplasm), EC 3.1.1.4
   H2O + 1,2-didodecanoyl-sn-glycerol 3-phosphate => 1-dodecanoyl-sn-glycerol 3-phosphate + Dodecanoate (n-C12:0) + H+  (periplasm)
   Genes: k141_65_46

89. Lysophospholipase L1 (2-acylglycerophosphotidate, n-C12:0) (periplasm), EC 3.1.1.5
   1-dodecanoyl-sn-glycerol 3-phosphate + H2O => Dodecanoate (n-C12:0) + Glycerol 3-phosphate + H+  (periplasm)
   Genes: k141_361_3

90. Phospholipase A1 (phosphatidylglycerol, n-C12:0) (periplasm)
   H2O + Phosphatidylglycerol (didodecanoyl, n-C12:0) => 2-Acyl-sn-glycero-3-phosphoglycerol (n-C12:0) + Dodecanoate (n-C12:0) + H+  (periplasm)
   Genes: k141_65_46

91. Phospholipase A2 (phosphatidylglycerol, n-C12:0) (periplasm)
   H2O + Phosphatidylglycerol (didodecanoyl, n-C12:0) => 1-Acyl-sn-glycero-3-phosphoglycerol (n-C12:0) + Dodecanoate (n-C12:0) + H+  (periplasm)
   Genes: k141_65_46

92. Lysophospholipase L1 (2-acylglycerophosphoglycerol, n-C12:0) (periplasm)
   1-Acyl-sn-glycero-3-phosphoglycerol (n-C12:0) + H2O => Dodecanoate (n-C12:0) + Glycerophosphoglycerol + H+  (periplasm)
   Genes: k141_361_3

93. Glycerophosphodiester phosphodiesterase (Glycerophosphoglycerol), EC 3.1.4.46
   Glycerophosphoglycerol + H2O => Glycerol 3-phosphate + Glycerol + H+  (periplasm)
   Genes: k141_733_553

94. Cardiolipin synthase (periplasmic, n-C14:0)
   2 Phosphatidylglycerol (ditetradecanoyl, n-C14:0) <=> Cardiolipin (tetratetradecanoyl, n-C14:0) + Glycerol  (periplasm)
   Genes: k141_160_32 or k141_692_148 or k141_692_435

95. Cardiolipin hydrolase (periplasm, n-C14:0)
   Cardiolipin (tetratetradecanoyl, n-C14:0) + H2O => H+ + 1,2-ditetradecanoyl-sn-glycerol 3-phosphate + Phosphatidylglycerol (ditetradecanoyl, n-C14:0)  (periplasm)

96. Phosphatidate phosphatase (periplasmic, n-C14:0)
   H2O + 1,2-ditetradecanoyl-sn-glycerol 3-phosphate => 1,2-Diacyl-sn-glycerol (ditetradecanoyl, n-C14:0) + Phosphate  (periplasm)
   Genes: k141_160_65

97. Phospholipase A1 (phosphatidylglycerol, n-C14:0) (periplasm)
   H2O + Phosphatidylglycerol (ditetradecanoyl, n-C14:0) => 2-Acyl-sn-glycero-3-phosphoglycerol (n-C14:0) + H+ + Tetradecanoate (n-C14:0)  (periplasm)
   Genes: k141_65_46

98. Cardiolipin synthase (periplasmic, n-C14:1)
   2 Phosphatidylglycerol (ditetradec-7-enoyl, n-C14:1) <=> Cardiolipin (tetratetradec-7-enoyl, n-C14:1) + Glycerol  (periplasm)
   Genes: k141_160_32 or k141_692_148 or k141_692_435

99. Cardiolipin hydrolase (periplasm, n-C14:1)
   Cardiolipin (tetratetradec-7-enoyl, n-C14:1) + H2O => H+ + 1,2-ditetradec-7-enoyl-sn-glycerol 3-phosphate + Phosphatidylglycerol (ditetradec-7-enoyl, n-C14:1)  (periplasm)

100. Phospholipase A1 (phosphatidate, n-C14:1) (periplasm), EC 3.1.1.32
   H2O + 1,2-ditetradec-7-enoyl-sn-glycerol 3-phosphate => 2-tetradec-7-enoyl-sn-glycerol 3-phosphate + Tetradecenoate (n-C14:1)  (periplasm)
   Genes: k141_65_46

101. Phospholipase A2 (phosphatidate, n-C14:1) (periplasm), EC 3.1.1.4
   H2O + 1,2-ditetradec-7-enoyl-sn-glycerol 3-phosphate => 1-tetradec-7-enoyl-sn-glycerol 3-phosphate + H+ + Tetradecenoate (n-C14:1)  (periplasm)
   Genes: k141_65_46

102. Lysophospholipase L1 (2-acylglycerophosphotidate, n-C14:1) (periplasm), EC 3.1.1.5
   1-tetradec-7-enoyl-sn-glycerol 3-phosphate + H2O => Glycerol 3-phosphate + H+ + Tetradecenoate (n-C14:1)  (periplasm)
   Genes: k141_361_3

103. Phospholipase A1 (phosphatidylglycerol, n-C14:1) (periplasm)
   H2O + Phosphatidylglycerol (ditetradec-7-enoyl, n-C14:1) => 2-Acyl-sn-glycero-3-phosphoglycerol (n-C14:1) + H+ + Tetradecenoate (n-C14:1)  (periplasm)
   Genes: k141_65_46

104. Phospholipase A2 (phosphatidylglycerol, n-C14:1) (periplasm)
   H2O + Phosphatidylglycerol (ditetradec-7-enoyl, n-C14:1) => 1-Acyl-sn-glycero-3-phosphoglycerol (n-C14:1) + H+ + Tetradecenoate (n-C14:1)  (periplasm)
   Genes: k141_65_46

105. Lysophospholipase L1 (2-acylglycerophosphoglycerol, n-C14:1) (periplasm)
   1-Acyl-sn-glycero-3-phosphoglycerol (n-C14:1) + H2O => Glycerophosphoglycerol + H+ + Tetradecenoate (n-C14:1)  (periplasm)
   Genes: k141_361_3

106. Cardiolipin synthase (periplasmic, n-C16:0)
   2 Phosphatidylglycerol (dihexadecanoyl, n-C16:0) <=> Cardiolipin (tetrahexadecanoyl, n-C16:0) + Glycerol  (periplasm)
   Genes: k141_160_32 or k141_692_148 or k141_692_435

107. Cardiolipin hydrolase (periplasm, n-C16:0)
   Cardiolipin (tetrahexadecanoyl, n-C16:0) + H2O => H+ + 1,2-dihexadecanoyl-sn-glycerol 3-phosphate + Phosphatidylglycerol (dihexadecanoyl, n-C16:0)  (periplasm)

108. Phosphatidate phosphatase (periplasmic, n-C16:0), EC 3.1.3.4
   H2O + 1,2-dihexadecanoyl-sn-glycerol 3-phosphate => 1,2-Diacyl-sn-glycerol (dihexadecanoyl, n-C16:0) + Phosphate  (periplasm)
   Genes: k141_160_65

109. Phospholipase A1 (phosphatidylglycerol, n-C16:0) (periplasm)
   H2O + Phosphatidylglycerol (dihexadecanoyl, n-C16:0) => 2-Acyl-sn-glycero-3-phosphoglycerol (n-C16:0) + H+ + Hexadecanoate (n-C16:0)  (periplasm)
   Genes: k141_65_46

110. Cardiolipin synthase (periplasmic, n-C16:1)
   2 Phosphatidylglycerol (dihexadec-9-enoyl, n-C16:1) <=> Cardiolipin (tetrahexadec-9-enoyl, n-C16:1) + Glycerol  (periplasm)
   Genes: k141_160_32 or k141_692_148 or k141_692_435

111. Cardiolipin hydrolase (periplasm, n-C16:1)
   Cardiolipin (tetrahexadec-9-enoyl, n-C16:1) + H2O => H+ + 1,2-dihexadec-9-enoyl-sn-glycerol 3-phosphate + Phosphatidylglycerol (dihexadec-9-enoyl, n-C16:1)  (periplasm)

112. Phospholipase A1 (phosphatidate, n-C16:1) (periplasm)
   H2O + 1,2-dihexadec-9-enoyl-sn-glycerol 3-phosphate => 2-hexadec-9-enoyl-sn-glycerol 3-phosphate + Hexadecenoate (n-C16:1)  (periplasm)
   Genes: k141_65_46

113. Phospholipase A2 (phosphatidate, n-C16:1) (periplasm)
   H2O + 1,2-dihexadec-9-enoyl-sn-glycerol 3-phosphate => 1-hexadec-9-enoyl-sn-glycerol 3-phosphate + H+ + Hexadecenoate (n-C16:1)  (periplasm)
   Genes: k141_65_46

114. Lysophospholipase L1 (2-acylglycerophosphotidate, n-C16:1) (periplasm)
   1-hexadec-9-enoyl-sn-glycerol 3-phosphate + H2O => Glycerol 3-phosphate + H+ + Hexadecenoate (n-C16:1)  (periplasm)
   Genes: k141_361_3

115. Phospholipase A1 (phosphatidylglycerol, n-C16:1) (periplasm)
   H2O + Phosphatidylglycerol (dihexadec-9-enoyl, n-C16:1) => 2-Acyl-sn-glycero-3-phosphoglycerol (n-C16:1) + H+ + Hexadecenoate (n-C16:1)  (periplasm)
   Genes: k141_65_46

116. Phospholipase A2 (phosphatidylglycerol, n-C16:1) (periplasm)
   H2O + Phosphatidylglycerol (dihexadec-9-enoyl, n-C16:1) => 1-Acyl-sn-glycero-3-phosphoglycerol (n-C16:1) + H+ + Hexadecenoate (n-C16:1)  (periplasm)
   Genes: k141_65_46

117. Lysophospholipase L1 (2-acylglycerophosphoglycerol, n-C16:1) (periplasm)
   1-Acyl-sn-glycero-3-phosphoglycerol (n-C16:1) + H2O => Glycerophosphoglycerol + H+ + Hexadecenoate (n-C16:1)  (periplasm)
   Genes: k141_361_3

118. Cardiolipin synthase (periplasmic, n-C18:0)
   2 Phosphatidylglycerol (dioctadecanoyl, n-C18:0) <=> Cardiolipin (tetraoctadecanoyl, n-C18:0) + Glycerol  (periplasm)
   Genes: k141_160_32 or k141_692_148 or k141_692_435

119. Cardiolipin hydrolase (periplasm, n-C18:0)
   Cardiolipin (tetraoctadecanoyl, n-C18:0) + H2O => H+ + 1,2-dioctadecanoyl-sn-glycerol 3-phosphate + Phosphatidylglycerol (dioctadecanoyl, n-C18:0)  (periplasm)

120. Phosphatidate phosphatase (periplasmic, n-C18:0)
   H2O + 1,2-dioctadecanoyl-sn-glycerol 3-phosphate => 1,2-Diacyl-sn-glycerol (dioctadecanoyl, n-C18:0) + Phosphate  (periplasm)
   Genes: k141_160_65

121. Phospholipase A1 (phosphatidylglycerol, n-C18:0) (periplasm)
   H2O + Phosphatidylglycerol (dioctadecanoyl, n-C18:0) => 2-Acyl-sn-glycero-3-phosphoglycerol (n-C18:0) + H+ + Octadecanoate (n-C18:0)  (periplasm)
   Genes: k141_65_46

122. Cardiolipin synthase (periplasmic, n-C18:1)
   2 Phosphatidylglycerol (dioctadec-11-enoyl, n-C18:1) <=> Cardiolipin (tetraoctadec-11-enoyl, n-C18:1) + Glycerol  (periplasm)
   Genes: k141_160_32 or k141_692_148 or k141_692_435

123. Cardiolipin hydrolase (periplasm, n-C18:1)
   Cardiolipin (tetraoctadec-11-enoyl, n-C18:1) + H2O => H+ + 1,2-dioctadec-11-enoyl-sn-glycerol 3-phosphate + Phosphatidylglycerol (dioctadec-11-enoyl, n-C18:1)  (periplasm)

124. Phosphatidate phosphatase (periplasmic, n-C18:1)
   H2O + 1,2-dioctadec-11-enoyl-sn-glycerol 3-phosphate => 1,2-Diacyl-sn-glycerol (dioctadec-11-enoyl, n-C18:1) + Phosphate  (periplasm)
   Genes: k141_160_65

125. Phospholipase A1 (phosphatidylglycerol, n-C18:1) (periplasm)
   H2O + Phosphatidylglycerol (dioctadec-11-enoyl, n-C18:1) => 2-Acyl-sn-glycero-3-phosphoglycerol (n-C18:1) + H+ + Octadecenoate (n-C18:1)  (periplasm)
   Genes: k141_65_46

126. Phosphatidylglycerol phosphate phosphatase (periplasm, n-C14:0)
   H2O + Phosphatidylglycerophosphate (ditetradecanoyl, n-C14:0) => Phosphatidylglycerol (ditetradecanoyl, n-C14:0) + Phosphate  (periplasm)
   Genes: k141_160_65 or k141_361_79

127. Phosphatidylglycerol phosphate phosphatase (periplasm, n-C14:1)
   H2O + Phosphatidylglycerophosphate (ditetradec-7-enoyl, n-C14:1) => Phosphatidylglycerol (ditetradec-7-enoyl, n-C14:1) + Phosphate  (periplasm)
   Genes: k141_160_65 or k141_361_79

128. Phosphatidylglycerol phosphate phosphatase (periplasm, n-C16:0), EC 3.1.3.27
   H2O + Phosphatidylglycerophosphate (dihexadecanoyl, n-C16:0) => Phosphatidylglycerol (dihexadecanoyl, n-C16:0) + Phosphate  (periplasm)
   Genes: k141_160_65 or k141_361_79

129. Phosphatidylglycerol phosphate phosphatase (periplasm, n-C16:1), EC 3.1.3.27
   H2O + Phosphatidylglycerophosphate (dihexadec-9-enoyl, n-C16:1) => Phosphatidylglycerol (dihexadec-9-enoyl, n-C16:1) + Phosphate  (periplasm)
   Genes: k141_160_65 or k141_361_79

130. Phosphatidylglycerol phosphate phosphatase (periplasm, n-C18:0), EC 3.1.3.27
   H2O + Phosphatidylglycerophosphate (dioctadecanoyl, n-C18:0) => Phosphatidylglycerol (dioctadecanoyl, n-C18:0) + Phosphate  (periplasm)
   Genes: k141_160_65 or k141_361_79

131. Phosphatidylglycerol phosphate phosphatase (periplasm, n-C18:1), EC 3.1.3.27
   H2O + Phosphatidylglycerophosphate (dioctadec-11-enoyl, n-C18:1) => Phosphatidylglycerol (dioctadec-11-enoyl, n-C18:1) + Phosphate  (periplasm)
   Genes: k141_160_65 or k141_361_79

132. Phospholipase A1 (phosphatidylethanolamine, n-C12:0) (periplasm)
   H2O + Phosphatidylethanolamine (didodecanoyl, n-C12:0) => 2-Acyl-sn-glycero-3-phosphoethanolamine (n-C12:0) + Dodecanoate (n-C12:0) + H+  (periplasm)
   Genes: k141_65_46

133. Phospholipase A1 (phosphatidylethanolamine, n-C14:0) (periplasm)
   H2O + Phosphatidylethanolamine (ditetradecanoyl, n-C14:0) => 2-Acyl-sn-glycero-3-phosphoethanolamine (n-C14:0) + H+ + Tetradecanoate (n-C14:0)  (periplasm)
   Genes: k141_65_46

134. Phospholipase A1 (phosphatidylethanolamine, n-C14:1) (periplasm)
   H2O + Phosphatidylethanolamine (ditetradec-7-enoyl, n-C14:1) => 2-Acyl-sn-glycero-3-phosphoethanolamine (n-C14:1) + H+ + Tetradecenoate (n-C14:1)  (periplasm)
   Genes: k141_65_46

135. Phospholipase A1 (phosphatidylethanolamine, n-C16:0) (periplasm), EC 3.1.1.32
   H2O + Phosphatidylethanolamine (dihexadecanoyl, n-C16:0) => 2-Acyl-sn-glycero-3-phosphoethanolamine (n-C16:0) + H+ + Hexadecanoate (n-C16:0)  (periplasm)
   Genes: k141_65_46

136. Phospholipase A1 (phosphatidylethanolamine, n-C16:1) (periplasm)
   H2O + Phosphatidylethanolamine (dihexadec-9enoyl, n-C16:1) => 2-Acyl-sn-glycero-3-phosphoethanolamine (n-C16:1) + H+ + Hexadecenoate (n-C16:1)  (periplasm)
   Genes: k141_65_46

137. Phospholipase A1 (phosphatidylethanolamine, n-C18:0) (periplasm), EC 3.1.1.32
   H2O + Phosphatidylethanolamine (dioctadecanoyl, n-C18:0) => 2-Acyl-sn-glycero-3-phosphoethanolamine (n-C18:0) + H+ + Octadecanoate (n-C18:0)  (periplasm)
   Genes: k141_65_46

138. Phospholipase A1 (phosphatidylethanolamine, n-C18:1) (periplasm)
   H2O + Phosphatidylethanolamine (dioctadec-11-enoyl, n-C18:1) => 2-Acyl-sn-glycero-3-phosphoethanolamine (n-C18:1) + H+ + Octadecenoate (n-C18:1)  (periplasm)
   Genes: k141_65_46

139. Phospholipase A2 (phosphatidylethanolamine, n-C12:0) (periplasm)
   H2O + Phosphatidylethanolamine (didodecanoyl, n-C12:0) => 1-Acyl-sn-glycero-3-phosphoethanolamine (n-C12:0) + Dodecanoate (n-C12:0) + H+  (periplasm)
   Genes: k141_65_46

140. Lysophospholipase L1 (2-acylglycerophosphoethanolamine, n-C12:0) (periplasm)
   1-Acyl-sn-glycero-3-phosphoethanolamine (n-C12:0) + H2O => Dodecanoate (n-C12:0) + Sn-Glycero-3-phosphoethanolamine + H+  (periplasm)
   Genes: k141_361_3

141. Glycerophosphodiester phosphodiesterase (Glycerophosphoethanolamine), EC 3.1.4.2, 3.1.4.46
   Sn-Glycero-3-phosphoethanolamine + H2O => Ethanolamine + Glycerol 3-phosphate + H+  (periplasm)
   Genes: k141_733_553

142. Phospholipase A2 (phosphatidylethanolamine, n-C14:1) (periplasm)
   H2O + Phosphatidylethanolamine (ditetradec-7-enoyl, n-C14:1) => 1-Acyl-sn-glycero-3-phosphoethanolamine (n-C14:1) + H+ + Tetradecenoate (n-C14:1)  (periplasm)
   Genes: k141_65_46

143. Lysophospholipase L1 (2-acylglycerophosphoethanolamine, n-C14:1) (periplasm)
   1-Acyl-sn-glycero-3-phosphoethanolamine (n-C14:1) + H2O => Sn-Glycero-3-phosphoethanolamine + H+ + Tetradecenoate (n-C14:1)  (periplasm)
   Genes: k141_361_3

144. Phospholipase A2 (phosphatidylethanolamine, n-C16:1) (periplasm)
   H2O + Phosphatidylethanolamine (dihexadec-9enoyl, n-C16:1) => 1-Acyl-sn-glycero-3-phosphoethanolamine (n-C16:1) + H+ + Hexadecenoate (n-C16:1)  (periplasm)
   Genes: k141_65_46

145. Lysophospholipase L1 (2-acylglycerophosphoethanolamine, n-C16:1) (periplasm)
   1-Acyl-sn-glycero-3-phosphoethanolamine (n-C16:1) + H2O => Sn-Glycero-3-phosphoethanolamine + H+ + Hexadecenoate (n-C16:1)  (periplasm)
   Genes: k141_361_3

146. CDP-Diacylglycerol pyrophostatase (n-C14:0), EC 3.6.1.26
   CDP-1,2-ditetradecanoylglycerol + H2O => CMP + 2 H+ + 1,2-ditetradecanoyl-sn-glycerol 3-phosphate  (cytosol)
   Genes: k141_651_68

147. CDP-diacylglycerol synthetase (n-C14:0), EC 2.7.7.41
   CTP + H+ + 1,2-ditetradecanoyl-sn-glycerol 3-phosphate => CDP-1,2-ditetradecanoylglycerol + Diphosphate  (cytosol)
   Genes: k141_160_162 or k141_338_19

148. Phosphatidate phosphatase (n-C14:0)
   H2O + 1,2-ditetradecanoyl-sn-glycerol 3-phosphate => 1,2-Diacyl-sn-glycerol (ditetradecanoyl, n-C14:0) + Phosphate  (cytosol)
   Genes: k141_160_65

149. Diacylglycerol kinase (n-C14:0)
   1,2-Diacyl-sn-glycerol (ditetradecanoyl, n-C14:0) + ATP => ADP + H+ + 1,2-ditetradecanoyl-sn-glycerol 3-phosphate  (cytosol)
   Genes: k141_797_260

150. CDP-Diacylglycerol pyrophostatase (n-C16:0), EC 3.6.1.26
   CDP-1,2-dihexadecanoylglycerol + H2O => CMP + 2 H+ + 1,2-dihexadecanoyl-sn-glycerol 3-phosphate  (cytosol)
   Genes: k141_651_68

151. CDP-diacylglycerol synthetase (n-C16:0), EC 2.7.7.41
   CTP + H+ + 1,2-dihexadecanoyl-sn-glycerol 3-phosphate => CDP-1,2-dihexadecanoylglycerol + Diphosphate  (cytosol)
   Genes: k141_160_162 or k141_338_19

152. Phosphatidate phosphatase (n-C16:0), EC 3.1.3.4
   H2O + 1,2-dihexadecanoyl-sn-glycerol 3-phosphate => 1,2-Diacyl-sn-glycerol (dihexadecanoyl, n-C16:0) + Phosphate  (cytosol)
   Genes: k141_160_65

153. Diacylglycerol kinase (n-C16:0), EC 2.7.1.107
   1,2-Diacyl-sn-glycerol (dihexadecanoyl, n-C16:0) + ATP => ADP + H+ + 1,2-dihexadecanoyl-sn-glycerol 3-phosphate  (cytosol)
   Genes: k141_733_405 or k141_797_260

154. CDP-Diacylglycerol pyrophostatase (n-C18:0), EC 3.6.1.26
   CDP-1,2-dioctadecanoylglycerol + H2O => CMP + 2 H+ + 1,2-dioctadecanoyl-sn-glycerol 3-phosphate  (cytosol)
   Genes: k141_651_68

155. CDP-diacylglycerol synthetase (n-C18:0), EC 2.7.7.41
   CTP + H+ + 1,2-dioctadecanoyl-sn-glycerol 3-phosphate => CDP-1,2-dioctadecanoylglycerol + Diphosphate  (cytosol)
   Genes: k141_160_162 or k141_338_19

156. Phosphatidate phosphatase (n-C18:0)
   H2O + 1,2-dioctadecanoyl-sn-glycerol 3-phosphate => 1,2-Diacyl-sn-glycerol (dioctadecanoyl, n-C18:0) + Phosphate  (cytosol)
   Genes: k141_160_65

157. Diacylglycerol kinase (n-C18:0)
   1,2-Diacyl-sn-glycerol (dioctadecanoyl, n-C18:0) + ATP => ADP + H+ + 1,2-dioctadecanoyl-sn-glycerol 3-phosphate  (cytosol)
   Genes: k141_797_260

158. CDP-Diacylglycerol pyrophostatase (n-C18:1), EC 3.6.1.26
   CDP-1,2-dioctadec-11-enoylglycerol + H2O => CMP + 2 H+ + 1,2-dioctadec-11-enoyl-sn-glycerol 3-phosphate  (cytosol)
   Genes: k141_651_68

159. CDP-diacylglycerol synthetase (n-C18:1), EC 2.7.7.41
   CTP + H+ + 1,2-dioctadec-11-enoyl-sn-glycerol 3-phosphate => CDP-1,2-dioctadec-11-enoylglycerol + Diphosphate  (cytosol)
   Genes: k141_160_162 or k141_338_19

160. Phosphatidate phosphatase (n-C18:1)
   H2O + 1,2-dioctadec-11-enoyl-sn-glycerol 3-phosphate => 1,2-Diacyl-sn-glycerol (dioctadec-11-enoyl, n-C18:1) + Phosphate  (cytosol)
   Genes: k141_160_65

161. Diacylglycerol kinase (n-C18:1)
   1,2-Diacyl-sn-glycerol (dioctadec-11-enoyl, n-C18:1) + ATP => ADP + H+ + 1,2-dioctadec-11-enoyl-sn-glycerol 3-phosphate  (cytosol)
   Genes: k141_797_260

Subsystem: Glycerophospholipid metabolism